A KEGG organism pathway
Organism: Amycolatopsis mediterranei RB (Prokaryotes > Bacteria > Actinomycetota > Amycolatopsis)
The steps and any description are KEGG's general ones. This genome's genes are matched to them by orthology.

Reaction sequence 1:
1. Propanoyl-CoA => (S)-Methylmalonyl-CoA. ATP + Propanoyl-CoA + HCO3- <=> ADP + Orthophosphate + (S)-Methylmalonyl-CoA (R01859, EC 6.4.1.3). Catalysed by propionyl-CoA carboxylase beta subunit: B737_3330; acetyl-CoA/propionyl-CoA/long-chain acyl-CoA carboxylase, biotin carboxylase, biotin carboxyl carrier protein: B737_0932; propionyl-CoA/long-chain acyl-CoA carboxylase carboxyl transferase subunit: B737_0944; acyl-CoA carboxylase epsilon subunit: B737_0942.
2. (S)-Methylmalonyl-CoA <=> (R)-Methylmalonyl-CoA. (R)-Methylmalonyl-CoA <=> (S)-Methylmalonyl-CoA (R02765, EC 5.1.99.1). Catalysed by methylmalonyl-CoA/ethylmalonyl-CoA epimerase: mce (B737_1568).
3. (R)-Methylmalonyl-CoA <=> Succinyl-CoA (R00833, EC 5.4.99.2). Catalysed by methylmalonyl-CoA mutase: B737_0911, B737_0912.

Further reactions:
  Propanoyl-CoA <=> Propenoyl-CoA. Propanoyl-CoA + Oxygen <=> Propenoyl-CoA + Hydrogen peroxide (R12356, EC 1.3.3.6). Catalysed by acyl-CoA oxidase: B737_7959.
  Propenoyl-CoA <=> 3-Hydroxypropionyl-CoA. 3-Hydroxypropionyl-CoA <=> Propenoyl-CoA + H2O (R03045, EC 4.2.1.17). Catalysed by enoyl-CoA hydratase: paaG (B737_0541), paaG (B737_1604); 3-hydroxyacyl-CoA dehydrogenase / enoyl-CoA hydratase / 3-hydroxybutyryl-CoA epimerase: fadB (B737_7775).
  3-Oxopropanoate => Acetyl-CoA. 3-Oxopropanoate + CoA + NAD+ <=> Acetyl-CoA + CO2 + NADH + H+ (R00705, EC 1.2.1.18, 1.2.1.27). Catalysed by malonate-semialdehyde dehydrogenase (acetylating) / methylmalonate-semialdehyde dehydrogenase: mmsA (B737_3013), mmsA (B737_6536).
  3-Oxopropanoate => Acetyl-CoA. 3-Oxopropanoate + CoA + NADP+ <=> Acetyl-CoA + CO2 + NADPH + H+ (R00706, EC 1.2.1.18). Catalysed by malonate-semialdehyde dehydrogenase (acetylating) / methylmalonate-semialdehyde dehydrogenase: mmsA.
  Propanoyl-CoA <=> Propionyladenylate. Propionyladenylate + CoA <=> AMP + Propanoyl-CoA (R00926, EC 6.2.1.1, 6.2.1.17). Catalysed by acetyl-CoA synthetase: acs (B737_4937), acs (B737_5276), acs (B737_8685); propionyl-CoA synthetase: prpE (B737_8138).
  Propionyladenylate <=> Propanoate. ATP + Propanoate <=> Diphosphate + Propionyladenylate (R01354, EC 6.2.1.1, 6.2.1.17). Catalysed by acetyl-CoA synthetase: acs; propionyl-CoA synthetase: prpE.
  Propanoate <=> Propanoyl-CoA. ATP + Propanoate + CoA <=> ADP + Orthophosphate + Propanoyl-CoA (R00920, EC 6.2.1.13). Catalysed by acetate---CoA ligase (ADP-forming): bioW (B737_3796).
  Thiamin diphosphate + 2-Oxobutanoate => 2-(alpha-Hydroxypropyl)thiamine diphosphate. 2-Oxobutanoate + Thiamin diphosphate <=> 2-(alpha-Hydroxypropyl)thiamine diphosphate + CO2 (R10996, EC 1.2.4.4). Catalysed by 2-oxoisovalerate dehydrogenase E1 component subunit alpha: pdhA (B737_7459), pdhA (B737_9080); 2-oxoisovalerate dehydrogenase E1 component subunit beta: pdhB (B737_7458), pdhB (B737_9081); 2-oxoisovalerate dehydrogenase E1 component: bkdA (B737_7014).
  2-(alpha-Hydroxypropyl)thiamine diphosphate + Enzyme N6-(lipoyl)lysine <=> Enzyme N6-(S-propyldihydrolipoyl)lysine + Thiamin diphosphate (R10997, EC 1.2.4.4). Catalysed by 2-oxoisovalerate dehydrogenase E1 component subunit alpha: pdhA; 2-oxoisovalerate dehydrogenase E1 component subunit beta: pdhB; 2-oxoisovalerate dehydrogenase E1 component: bkdA.
  Enzyme N6-(S-propyldihydrolipoyl)lysine => Enzyme N6-(dihydrolipoyl)lysine + Propanoyl-CoA. Propanoyl-CoA + Enzyme N6-(dihydrolipoyl)lysine <=> CoA + Enzyme N6-(S-propyldihydrolipoyl)lysine (R10998, EC 2.3.1.168). Catalysed by 2-oxoisovalerate dehydrogenase E2 component (dihydrolipoyl transacylase): pdhC (B737_7457), pdhC (B737_9082).
  Enzyme N6-(dihydrolipoyl)lysine => Enzyme N6-(lipoyl)lysine. Enzyme N6-(dihydrolipoyl)lysine + NAD+ <=> Enzyme N6-(lipoyl)lysine + NADH + H+ (R07618, EC 1.8.1.4). Catalysed by dihydrolipoyl dehydrogenase: pdhD (B737_2150), pdhD (B737_6826).
  Propanoate <=> Propanoyl phosphate. ATP + Propanoate <=> ADP + Propanoyl phosphate (R01353, EC 2.7.2.1). Catalysed by acetate kinase: ackA (B737_5404), ackA (B737_6477).
  beta-Alanine <=> 3-Oxopropanoate. beta-Alanine + 2-Oxoglutarate <=> 3-Oxopropanoate + L-Glutamate (R00908, EC 2.6.1.19). Catalysed by 4-aminobutyrate aminotransferase: B737_0189, gabT (B737_7760); 4-aminobutyrate aminotransferase / (S)-3-amino-2-methylpropionate transaminase / 5-aminovalerate transaminase: gabT (B737_1190).
  Acetyl-CoA => Malonyl-CoA. ATP + Acetyl-CoA + HCO3- <=> ADP + Orthophosphate + Malonyl-CoA (R00742, EC 6.4.1.2). Catalysed by acetyl-CoA/propionyl-CoA/long-chain acyl-CoA carboxylase, biotin carboxylase, biotin carboxyl carrier protein: B737_0932.
  (S)-Methylmalonate semialdehyde => Propanoyl-CoA. (S)-Methylmalonate semialdehyde + CoA + NAD+ <=> Propanoyl-CoA + CO2 + NADH + H+ (R00935, EC 1.2.1.27). Catalysed by malonate-semialdehyde dehydrogenase (acetylating) / methylmalonate-semialdehyde dehydrogenase: mmsA.
  Succinate <=> Succinyl-CoA. ATP + Succinate + CoA <=> ADP + Orthophosphate + Succinyl-CoA (R00405, EC 6.2.1.5). Catalysed by succinyl-CoA synthetase alpha subunit: sucD (B737_4514), sucD (B737_0802); succinyl-CoA synthetase beta subunit: sucC (B737_4515), sucC (B737_0801).

Name of this pathway: Propanoate metabolism - Amycolatopsis mediterranei RB
KEGG pathway amz00640
Class: Metabolism > Carbohydrate metabolism

Modules complete in this genome:
  Propanoyl-CoA metabolism, propanoyl-CoA => succinyl-CoA (M00741)
